One subsystem of Gut microbiome atlas model msp_1188, a genome-scale metabolic model of Ruminococcaceae bacterium CIM:MAG 577 (metagenomic species pangenome msp_1188): 14 reactions.
The model file names no subsystems; reactions are grouped by the subsystem or pathway that their identifiers have in BiGG, VMH, KEGG or MetaCyc, so a group may be only a fragment of its pathway.

reaction | equation | compartment | EC | gene rule | PMID
NAD+ phosphohydrolase | H2O + NAD → AMP + Nicotinamide ribonucleotide | cytosol | 3.6.1.22, 3.6.1.9 | - | -
Nicotinamide-D-ribonucleotide amidohydrolase | H2O + Nicotinamide ribonucleotide → NH3 + Nicotinate ribonucleotide | cytosol | 3.5.1.42 | - | -
Nicotinate D-ribonucleotide:pyrophosphate phosphoribosyltransferase | PPi + Nicotinate ribonucleotide ⇌ H+ + PRPP + Niacin | cytosol | 2.4.2.11 | - | -
Nicotinate D-ribonucleoside:orthophosphate ribosyltransferase | Phosphate + Nicotinate D-ribonucleoside ⇌ Niacin + Ribose 1-phosphate | cytosol | 2.4.2.1 | - | -
N-Ribosylnicotinamide:orthophosphate ribosyltransferase | Phosphate + N-Ribosylnicotinamide ⇌ Nicotinamide + Ribose 1-phosphate | cytosol | 2.4.2.1 | - | -
ATP:nicotinamide-nucleotide adenylyltransferase | ATP + Nicotinate ribonucleotide ⇌ PPi + Deamido-NAD | cytosol | 2.7.7.1, 2.7.7.18 | - | -
Deamido-NAD+:L-glutamine amido-ligase (AMP-forming) | H2O + ATP + L-Glutamine + Deamido-NAD → NAD + PPi + AMP + L-Glutamate | cytosol | 6.3.5.1 | - | -
Deamino-NAD+ nucleotidohydrolase | H2O + Deamido-NAD → AMP + Nicotinate ribonucleotide | cytosol | 3.6.1.9, 3.6.1.22 | - | -
Nicotinate D-ribonucleotide phosphohydrolase | H2O + Nicotinate ribonucleotide → Phosphate + H+ + Nicotinate D-ribonucleoside | cytosol | 3.1.3.5 | - | -
Nicotinamide ribonucleotide phosphohydrolase | H2O + Nicotinamide ribonucleotide → Phosphate + H+ + N-Ribosylnicotinamide | cytosol | 3.1.3.5 | - | -
ATP:NAD+ 2'-phosphotransferase | ATP + NAD → NADP + ADP | cytosol | 2.7.1.23 | - | -
2,3-Dimethylmalate hydro-lyase | 2,3-Dimethylmalate ⇌ H2O + Dimethylmaleic acid | cytosol | 4.2.1.85 | - | -
Methylitaconate delta2-delta3-isomerase | Methylitaconate ⇌ Dimethylmaleic acid | cytosol | 5.3.3.6 | - | -
2,6-dihydroxypseudooxynicotinehydrolase | H2O + 2,6-Dihydroxypseudooxynicotine → H+ + 2,6-Dihydroxypyridine + 4-Methylaminobutyrate | cytosol | 3.7.1.- | - | -

Subsystem: Nicotinate and nicotinamide metabolism